Glyoxylate and dicarboxylate metabolism in [Coprobacillus] sp. CAG:826 (metagenomic species pangenome msp_1071)
Subsystem of Gut microbiome atlas model msp_1071, a genome-scale metabolic model of [Coprobacillus] sp. CAG:826 (metagenomic species pangenome msp_1071). It holds 4 reactions.
The model file names no subsystems; reactions are grouped by the subsystem or pathway that their identifiers have in BiGG, VMH, KEGG or MetaCyc, so a group may be only a fragment of its pathway.

1. hydrogen-peroxide:hydrogen-peroxide oxidoreductase, EC 1.11.1.6
   2 H2O2 => 2 H2O + O2  (cytosol)

2. Isocitrate glyoxylate-lyase, EC 4.1.3.1
   Isocitrate => Succinate + Glyoxalate  (cytosol)

3. 2-Phosphoglycolate phosphohydrolase, EC 3.1.3.18
   H2O + 2-Phosphoglycolate => Phosphate + H+ + Glycolate  (cytosol)

4. Glycol:NAD+ oxidoreductase, EC 1.1.1.77
   NAD + 1,2-Ethanediol <=> NADH + H+ + Glycolaldehyde  (cytosol)